Phosphatidylcholine Biosynthesis PC(18:3(6Z,9Z,12Z)/20:4(8Z,11Z,14Z,17Z)) (SMP0086977, PW087996)

Organism: Rattus norvegicus
Category: Metabolite Pathway / Metabolic
Propagated by homology from PW015365

Description:
Phosphatidylcholines (PC) are a class of phospholipids that incorporate a phosphocholine headgroup into a diacylglycerol backbone. They are the most abundant phospholipid in eukaryotic cell membranes and has both structural and signalling roles. In eukaryotes, there exist two phosphatidylcholine biosynthesis pathways: the Kennedy pathway and the methylation pathway. The Kennedy pathway begins with the direct phosphorylation of free choline into phosphocholine followed by conversion into CDP-choline and subsequently phosphatidylcholine. It is the major synthesis route in animals. The methylation pathway involves the 3 successive methylations of phosphatidylethanolamine to form phosphatidylcholine. The first reaction of the Kennedy pathway involves the cytosol-localized enzyme choline/ethanolamine kinase catalyzing the conversion of choline into phosphocholine. Second, choline-phosphate cytidylyltransferase, localized to the endoplasmic reticulum membrane, catalyzes the conversion of phosphocholine to CDP-choline. Last, choline/ethanolaminephosphotransferase catalyzes phosphatidylcholine biosynthesis from CDP-choline. It requires either magnesium or manganese ions as cofactors. A parallel Kennedy pathway forms phosphatidylethanolamine from ethanolamine - the only difference being a different enzyme, ethanolamine-phosphate cytidylyltransferase, catalyzing the second step. Phosphatidylethanolamine is also synthesized from phosphatidylserine in the mitochondrial membrane by phosphatidylserine decarboxylase. Phosphatidylethanolamine funnels into the methylation pathway in which phosphatidylethanolamine N-methyltransferase (PEMT) then catalyzes three sequential N-methylation steps to convert phosphatidylethanolamine to phosphatidylcholine. PEMT uses S-adenosyl-L-methionine as a methyl donor.

Reactions and transport:
1. PS(18:3(6Z,9Z,12Z)/20:4(8Z,11Z,14Z,17Z)) => PE(18:3(6Z,9Z,12Z)/20:4(8Z,11Z,14Z,17Z)) + Carbon dioxide; catalyst: Phosphatidylserine decarboxylase proenzyme, mitochondrial (Pisd)
2. Transport: PE(18:3(6Z,9Z,12Z)/20:4(8Z,11Z,14Z,17Z)) [Endoplasmic Reticulum Membrane] => PE(18:3(6Z,9Z,12Z)/20:4(8Z,11Z,14Z,17Z)) [Mitochondrial membrane]
3. Transport: PE(18:3(6Z,9Z,12Z)/20:4(8Z,11Z,14Z,17Z)) [Mitochondrial Inner Membrane] => PE(18:3(6Z,9Z,12Z)/20:4(8Z,11Z,14Z,17Z)) [Mitochondrial membrane]
4. PE(18:3(6Z,9Z,12Z)/20:4(8Z,11Z,14Z,17Z)) + S-Adenosylmethionine => S-Adenosylhomocysteine + PE-NMe(18:3(6Z,9Z,12Z)/20:4(8Z,11Z,14Z,17Z)); catalyst: Phosphatidylethanolamine N-methyltransferase (Pemt)
5. PE-NMe(18:3(6Z,9Z,12Z)/20:4(8Z,11Z,14Z,17Z)) + S-Adenosylmethionine => S-Adenosylhomocysteine + PE-NMe2(18:3(6Z,9Z,12Z)/20:4(8Z,11Z,14Z,17Z)); catalyst: Phosphatidylethanolamine N-methyltransferase (Pemt); EC 2.1.1.71
6. PE-NMe2(18:3(6Z,9Z,12Z)/20:4(8Z,11Z,14Z,17Z)) + S-Adenosylmethionine => S-Adenosylhomocysteine + PC(18:3(6Z,9Z,12Z)/20:4(8Z,11Z,14Z,17Z)); catalyst: Phosphatidylethanolamine N-methyltransferase (Pemt); EC 2.1.1.71
7. Transport: PC(18:3(6Z,9Z,12Z)/20:4(8Z,11Z,14Z,17Z)) [Endoplasmic Reticulum Membrane] => PC(18:3(6Z,9Z,12Z)/20:4(8Z,11Z,14Z,17Z)) [Mitochondrial membrane]
8. Ethanolamine + Adenosine triphosphate => Adenosine diphosphate + Hydrogen Ion + O-Phosphoethanolamine; catalyst: Choline/ethanolamine kinase (Chka); EC 2.7.1.82
9. Cytidine triphosphate + O-Phosphoethanolamine => CDP-Ethanolamine + Pyrophosphate; catalyst: Ethanolamine-phosphate cytidylyltransferase (Pcyt2); EC 2.7.7.14
10. CDP-Ethanolamine + DG(18:3(6Z,9Z,12Z)/20:4(8Z,11Z,14Z,17Z)/0:0) => Cytidine monophosphate + PE(18:3(6Z,9Z,12Z)/20:4(8Z,11Z,14Z,17Z)); catalyst: Cholinephosphotransferase 1 (Chpt1)
11. Choline + Adenosine triphosphate => Adenosine diphosphate + Phosphorylcholine; catalyst: Choline/ethanolamine kinase (Chka)
12. Cytidine triphosphate + Phosphorylcholine => CDP-Choline + Pyrophosphate; catalyst: Choline-phosphate cytidylyltransferase (Pcyt1a); EC 2.7.7.15
13. CDP-Choline + DG(18:3(6Z,9Z,12Z)/20:4(8Z,11Z,14Z,17Z)/0:0) => Cytidine monophosphate + Hydrogen Ion + PC(18:3(6Z,9Z,12Z)/20:4(8Z,11Z,14Z,17Z)); catalyst: Cholinephosphotransferase 1 (Chpt1)

Proteins:
Phosphatidylethanolamine N-methyltransferase (Pemt, Q08388); Phosphatidylserine decarboxylase proenzyme, mitochondrial (Pisd, D3ZAW2); Choline-phosphate cytidylyltransferase A (Pcyt1a, P19836); Ethanolamine-phosphate cytidylyltransferase (Pcyt2, O88637); Choline kinase alpha (Chka, Q01134); Cholinephosphotransferase 1 (Chpt1, Q66H21)

Metabolites:
Adenosine diphosphate; Adenosine triphosphate; CDP-Choline; CDP-Ethanolamine; Carbon dioxide; Choline; Cytidine monophosphate; Cytidine triphosphate; DG(18:3(6Z,9Z,12Z)/20:4(8Z,11Z,14Z,17Z)/0:0); Ethanolamine; Hydrogen Ion; O-Phosphoethanolamine; PC(18:3(6Z,9Z,12Z)/20:4(8Z,11Z,14Z,17Z)); PE(18:3(6Z,9Z,12Z)/20:4(8Z,11Z,14Z,17Z)); PE-NMe(18:3(6Z,9Z,12Z)/20:4(8Z,11Z,14Z,17Z)); PE-NMe2(18:3(6Z,9Z,12Z)/20:4(8Z,11Z,14Z,17Z)); PS(18:3(6Z,9Z,12Z)/20:4(8Z,11Z,14Z,17Z)); Phosphorylcholine; Pyrophosphate; S-Adenosylhomocysteine; S-Adenosylmethionine

References:
PMID 10493918, PMID 15489334, PMID 22673903, PMID 2166941, PMID 8381041